bin_36_metaspades (gzampieri/coco_paper): Nucleotide Salvage Pathway
Organism: an organism or community that the file does not name
68 reactions and 36 genes.
The model file names no subsystems; reactions are grouped by the subsystem or pathway that their identifiers have in BiGG, VMH, KEGG or MetaCyc, so a group may be only a fragment of its pathway.

- Adenosine + H+ + H2O → Inosine + Ammonium in the cytosol. Adenosine deaminase (EC 3.5.4.4), encoded by bin_36_metaspades__3_160.
- Inosine + Phosphate ⇌ Hypoxanthine + Alpha-D-Ribose 1-phosphate in the cytosol. Purine-nucleoside phosphorylase (Inosine) (EC 2.4.2.15), encoded by bin_36_metaspades__3_144.
- H2O + Hypoxanthine + Nicotinamide adenine dinucleotide → H+ + Nicotinamide adenine dinucleotide - reduced + Xanthine in the cytosol. Hypoxanthine dehydrogenase (EC 1.17.1.4), encoded by bin_36_metaspades__1_413 or bin_36_metaspades__4_87 or bin_36_metaspades__4_90 or bin_36_metaspades__4_97 or (bin_36_metaspades__4_88 and bin_36_metaspades__4_91) or (bin_36_metaspades__1_408 and bin_36_metaspades__1_410 and bin_36_metaspades__4_95).
- Phosphate + Xanthosine ⇌ Alpha-D-Ribose 1-phosphate + Xanthine in the cytosol. Purine-nucleoside phosphorylase (Xanthosine) (EC 2.4.2.1), encoded by bin_36_metaspades__3_144.
- Adenosine + Phosphate ⇌ Adenine + Alpha-D-Ribose 1-phosphate in the cytosol. Purine-nucleoside phosphorylase (Adenosine) (EC 2.4.2.1), encoded by bin_36_metaspades__3_144.
- Adenine + H+ + H2O → Hypoxanthine + Ammonium in the cytosol. Adenine deaminase (EC 3.5.4.2), encoded by bin_36_metaspades__1_260.
- Hypoxanthine + 5-Phospho-alpha-D-ribose 1-diphosphate → IMP + Diphosphate in the cytosol. Hypoxanthine phosphoribosyltransferase (Hypoxanthine) (EC 2.4.2.8), encoded by bin_36_metaspades__1_175 or bin_36_metaspades__3_102.
- Deoxyinosine + Phosphate ⇌ 2-Deoxy-D-ribose 1-phosphate + Hypoxanthine in the cytosol. Purine-nucleoside phosphorylase (Deoxyinosine) (EC 2.4.2.4), encoded by bin_36_metaspades__3_144.
- Deoxyuridine + Phosphate ⇌ 2-Deoxy-D-ribose 1-phosphate + Uracil in the cytosol. Deoxyuridine phosphorylase (EC 2.4.2.4), encoded by bin_36_metaspades__3_144.
- Deoxyadenosine + Phosphate ⇌ 2-Deoxy-D-ribose 1-phosphate + Adenine in the cytosol. Purine-nucleoside phosphorylase (Deoxyadenosine) (EC 2.4.2.1), encoded by bin_36_metaspades__3_144.
- Deoxyguanosine + Phosphate ⇌ 2-Deoxy-D-ribose 1-phosphate + Guanine in the cytosol. Purine-nucleoside phosphorylase (Deoxyguanosine) (EC 2.4.2.4), encoded by bin_36_metaspades__3_144.
- Guanine + H+ + H2O → Ammonium + Xanthine in the cytosol. Guanine deaminase (EC 3.5.4.3), encoded by bin_36_metaspades__4_86.
- H2O + Nicotinamide adenine dinucleotide + Xanthine → H+ + Nicotinamide adenine dinucleotide - reduced + Urate in the cytosol. Xanthine dehydrogenase (EC 1.17.1.4), encoded by bin_36_metaspades__1_413 or bin_36_metaspades__4_87 or bin_36_metaspades__4_90 or bin_36_metaspades__4_97 or (bin_36_metaspades__4_88 and bin_36_metaspades__4_91) or (bin_36_metaspades__1_408 and bin_36_metaspades__1_410 and bin_36_metaspades__4_95).
- 5-Phospho-alpha-D-ribose 1-diphosphate + Xanthine → Diphosphate + Xanthosine 5'-phosphate in the cytosol. Xanthine phosphoribosyltransferase (EC 2.4.2.8), encoded by bin_36_metaspades__1_175.
- Guanine + 5-Phospho-alpha-D-ribose 1-diphosphate → GMP + Diphosphate in the cytosol. Guanine phosphoribosyltransferase (EC 2.4.2.8), encoded by bin_36_metaspades__1_175 or bin_36_metaspades__3_102.
- ATP + GMP ⇌ ADP + GDP in the cytosol. Guanylate kinase (GMP:ATP) (EC 2.7.4.8), no gene assigned.
- Guanosine + Phosphate ⇌ Guanine + Alpha-D-Ribose 1-phosphate in the cytosol. Purine-nucleoside phosphorylase (Guanosine) (EC 2.4.2.15), encoded by bin_36_metaspades__3_144.
- 5-Phospho-alpha-D-ribose 1-diphosphate + Uracil → Diphosphate + UMP in the cytosol. Uracil phosphoribosyltransferase (EC 2.4.2.9), encoded by bin_36_metaspades__3_180 or bin_36_metaspades__3_295.
- ATP + UMP ⇌ ADP + UDP in the cytosol. UMP kinase (EC 2.7.4.4), no gene assigned.
- AMP + ATP ⇌ 2 ADP in the cytosol. Adenylate kinase (EC 2.7.4.3), encoded by bin_36_metaspades__2_37.
- AMP + GTP ⇌ ADP + GDP in the cytosol. Adentylate kinase (GTP) (EC 2.7.4.4), encoded by bin_36_metaspades__2_37.
- Adenosine + ATP → ADP + AMP + H+ in the cytosol. Adenosine kinase (EC 2.7.1.74), encoded by bin_36_metaspades__2_37.
- ADPribose + H2O → AMP + 2 H+ + Alpha-D-Ribose 5-phosphate in the cytosol. ADPribose diphosphatase (EC 3.6.1.13), encoded by bin_36_metaspades__3_147.
- ATP + H+ + H2O → ITP + Ammonium in the cytosol. ATP amine hydrolysis (spontaneous) (EC 3.5.4.18), spontaneous (no gene).
- AMP + ITP ⇌ ADP + IDP in the cytosol. Adentylate kinase (ITP), encoded by bin_36_metaspades__2_37.
- H2O + ITP → H+ + IMP + Diphosphate in the cytosol. Nucleoside triphosphate pyrophosphorylase (itp) (EC 3.6.1.8), encoded by bin_36_metaspades__3_241.
- Cytosine + H+ + H2O → Ammonium + Uracil in the cytosol. Cytosine deaminase (EC 3.5.4.1), encoded by bin_36_metaspades__1_399.
- ATP + CMP ⇌ ADP + CDP in the cytosol. Cytidylate kinase (CMP) (EC 2.7.4.25), no gene assigned.
- CDP + H+ + Phosphoenolpyruvate → CTP + Pyruvate in the cytosol. Pyruvate kinase(4) (EC 2.7.1.40), encoded by bin_36_metaspades__3_256.
- CTP + H2O → CMP + H+ + Diphosphate in the cytosol. Nucleoside triphosphate pyrophosphorylase (ctp) (EC 3.6.1.8), encoded by bin_36_metaspades__3_241.
- CTP + Reduced thioredoxin → DCTP + H2O + Oxidized thioredoxin in the cytosol. Ribonucleoside triphosphate reductase  CTP (EC 1.17.4.2), encoded by bin_36_metaspades__2_174.
- DCTP + H+ + H2O → DUTP + Ammonium in the cytosol. DCTP deaminase (EC 3.5.4.13), encoded by bin_36_metaspades__2_318.
- DUTP + H2O → DUMP + H+ + Diphosphate in the cytosol. DUTP diphosphatase (EC 3.6.1.23), encoded by bin_36_metaspades__3_241 or bin_36_metaspades__3_312.
- DUMP + 5,10-Methylenetetrahydrofolate → 7,8-Dihydrofolate + DTMP in the cytosol. Thymidylate synthase (EC 2.1.1.45), encoded by bin_36_metaspades__3_268.
- ATP + DTMP ⇌ ADP + DTDP in the cytosol. DTMP kinase (EC 2.7.4.9), encoded by bin_36_metaspades__3_281.
- ATP + DTDP ⇌ ADP + DTTP in the cytosol. Nucleoside-diphosphate kinase (ATP:dTDP) (EC 2.7.4.6), no gene assigned.
- DTTP + H2O → DTMP + H+ + Diphosphate in the cytosol. Nucleoside triphosphate pyrophosphorylase (dttp) (EC 3.6.1.19), encoded by bin_36_metaspades__3_241.
- ATP + DUMP ⇌ ADP + DUDP in the cytosol. Uridylate kinase (dUMP) (EC 2.7.4.9), encoded by bin_36_metaspades__3_281.
- ATP + DCDP ⇌ ADP + DCTP in the cytosol. Nucleoside-diphosphate kinase (ATP:dCDP) (EC 2.7.4.6), no gene assigned.
- DCTP + H2O → DCMP + H+ + Diphosphate in the cytosol. Nucleoside triphosphate pyrophosphorylase (dctp) (EC 3.6.1.65), encoded by bin_36_metaspades__3_241.
- CDP + Reduced thioredoxin → DCDP + H2O + Oxidized thioredoxin in the cytosol. Ribonucleoside-diphosphate reductase (CDP) (EC 1.17.4.1), encoded by bin_36_metaspades__1_144 or bin_36_metaspades__2_149.
- CDP + Glutaredoxin (reduced) → DCDP + Glutaredoxin (oxidized) + H2O in the cytosol. Ribonucleoside-diphosphate reductase (CDP) (glutaredoxin), encoded by bin_36_metaspades__1_353.
- 2 GTP → 2 Diphosphate + Cyclic diguanosine monophosphate in the cytosol. Diguanylate cyclase, encoded by bin_36_metaspades__1_295 or bin_36_metaspades__1_42 or bin_36_metaspades__1_53.
- H2O + 5-Phosphoguanylyl(3->5)guanosine → 2 GMP + H+ in the cytosol. Linear diguanylate phosphodiesterase, no gene assigned.
- ATP + H+ + Nicotinate D-ribonucleotide ⇌ Deamino-NAD+ + Diphosphate in the cytosol. Nicotinate-nucleotide adenylyltransferase (EC 2.7.7.18), encoded by bin_36_metaspades__3_82.
- GTP + H2O → GMP + H+ + Diphosphate in the cytosol. Nucleoside triphosphate pyrophosphorylase (gtp) (EC 3.6.1.8), encoded by bin_36_metaspades__3_241.
- ATP + H2O → AMP + H+ + Diphosphate in the cytosol. Nucleoside triphosphate pyrophosphorylase (atp) (EC 3.6.1.8), encoded by bin_36_metaspades__3_241.
- H+ + Phosphoenolpyruvate + UDP → Pyruvate + UTP in the cytosol. Pyruvate kinase(2) (EC 2.7.1.40), encoded by bin_36_metaspades__3_256.
- H2O + UTP → H+ + Diphosphate + UMP in the cytosol. Nucleoside triphosphate pyrophosphorylase (utp) (EC 3.6.1.8), encoded by bin_36_metaspades__3_241.
- Reduced thioredoxin + UTP → DUTP + H2O + Oxidized thioredoxin in the cytosol. Ribonucleoside triphosphate reductase  UTP (EC 1.17.4.2), encoded by bin_36_metaspades__2_174.
- GDP + H+ + Phosphoenolpyruvate → GTP + Pyruvate in the cytosol. Pyruvate kinase(3) (EC 2.7.1.40), encoded by bin_36_metaspades__3_256.
- ADP + Reduced thioredoxin → DADP + H2O + Oxidized thioredoxin in the cytosol. Ribonucleoside-diphosphate reductase (ADP) (EC 1.17.4.1), encoded by bin_36_metaspades__1_144 or bin_36_metaspades__2_149.
- ATP + DAMP ⇌ ADP + DADP in the cytosol. Deoxyadenylate kinase (EC 2.7.4.3), encoded by bin_36_metaspades__1_57 or bin_36_metaspades__2_37.
- ADP + Glutaredoxin (reduced) → DADP + Glutaredoxin (oxidized) + H2O in the cytosol. Ribonucleoside-diphosphate reductase (ADP) (glutaredoxin), encoded by bin_36_metaspades__1_353.
- GDP + Reduced thioredoxin → DGDP + H2O + Oxidized thioredoxin in the cytosol. Ribonucleoside-diphosphate reductase (GDP) (EC 1.17.4.1), encoded by bin_36_metaspades__1_144 or bin_36_metaspades__2_149.
- ATP + DGDP ⇌ ADP + DGTP in the cytosol. Nucleoside-diphosphate kinase (ATP:dGDP) (EC 2.7.4.6), no gene assigned.
- DGTP + H2O → DGMP + H+ + Diphosphate in the cytosol. Nucleoside triphosphate pyrophosphorylase (dgtp) (EC 3.6.1.19), encoded by bin_36_metaspades__3_241.
- DGMP + H2O → Deoxyguanosine + Phosphate in the cytosol. 5'-nucleotidase (dGMP) (EC 3.1.3.89), no gene assigned.
- DGTP + H2O → Deoxyguanosine + Inorganic triphosphate in the cytosol. Nucleoside triphosphate tripolyhydrolase (EC 3.1.5.1), encoded by bin_36_metaspades__3_230.
- GDP + Glutaredoxin (reduced) → DGDP + Glutaredoxin (oxidized) + H2O in the cytosol. Ribonucleoside-diphosphate reductase (GDP) (glutaredoxin), encoded by bin_36_metaspades__1_353.
- Reduced thioredoxin + UDP → DUDP + H2O + Oxidized thioredoxin in the cytosol. Ribonucleoside-diphosphate reductase (UDP) (EC 1.17.4.1), encoded by bin_36_metaspades__1_144 or bin_36_metaspades__2_149.
- Glutaredoxin (reduced) + UDP → DUDP + Glutaredoxin (oxidized) + H2O in the cytosol. Ribonucleoside-diphosphate reductase (UDP) (glutaredoxin), encoded by bin_36_metaspades__1_353.
- ATP + Reduced thioredoxin → DATP + H2O + Oxidized thioredoxin in the cytosol. Ribonucleoside triphosphate reductase  ATP (EC 1.17.4.2), encoded by bin_36_metaspades__2_174.
- DATP + H+ + H2O → DITP + Ammonium in the cytosol. DATP amine hydrolysis (spontaneous), spontaneous (no gene).
- DITP + H2O → DIMP + H+ + Diphosphate in the cytosol. Nucleoside triphosphate pyrophosphorylase (ditp) (EC 3.6.1.66), encoded by bin_36_metaspades__3_241.
- DIMP + H2O → Deoxyinosine + Phosphate in the cytosol. 5'-nucleotidase (dIMP), no gene assigned.
- DATP + H2O → DAMP + H+ + Diphosphate in the cytosol. Nucleoside triphosphate pyrophosphorylase (datp) (EC 3.6.1.19), encoded by bin_36_metaspades__3_241.
- GTP + Reduced thioredoxin → DGTP + H2O + Oxidized thioredoxin in the cytosol. Ribonucleoside triphosphate reductase  GTP (EC 1.17.4.2), encoded by bin_36_metaspades__2_174.